AGORA2 Escherichia coli Envira 10 1: Ubiquinone and other terpenoid-quinone biosynthesis
Organism: Escherichia coli Envira 10 1
28 reactions and 17 genes.

1. oxidoreductase (2OMMBOX), EC 1.14.13.-
   2-Octaprenyl-3-methyl-6-methoxy-1,4-benzoquinone + NADPH + O2 -> H2O + NADP+ + 2-Octaprenyl-3-methyl-5-hydroxy-6-methoxy-1,4-benzoquinone  (cytosol)
   Genes: 1115998.3.2213_16.peg

2. 3-demethylubiquinone-9 3-o-methyltransferase (DMQMT2), EC 2.1.1.64
   S-Adenosyl-L-methionine + 2-Octaprenyl-3-methyl-5-hydroxy-6-methoxy-1,4-benzoquinone <-> S-Adenosyl-L-homocysteine + Ubiquinone-8  (cytosol)
   Genes: 1115998.3.3094_11.peg or 1115998.3.3094_11.peg

3. S-adenosylmethione,2-demthylmenaquinone methyltransferase (menaquinone 7) (AMMQT72)
   S-Adenosyl-L-homocysteine + Menaquinol 7 + NADP+ -> 2-Demethylmenaquinone 7 + S-Adenosyl-L-methionine + NADPH  (cytosol)

4. 1,4-dihydroxy-2-naphthoate polyprenyltransferase (DHNAOT7), EC 2.5.1.74
   2-Demethylmenaquinone 7 + CO2 + NADH + Diphosphate -> 1,4-Dihydroxy-2-naphthoate + all-trans-Heptaprenyl diphosphate + NAD+  (cytosol)

5. 1,4-dihydroxy-2-naphthoate octaprenyltransferase (DHNAOT)
   1,4-Dihydroxy-2-naphthoate + all-trans-Octaprenyl diphosphate -> 2-Demethylmenaquinone 8 + CO2 + H+ + Diphosphate  (cytosol)
   Genes: 1115998.3.5101.peg

6. S-adenosylmethione:2-demthylmenaquinone methyltransferase (menaquinone 8) (AMMQT8r)
   2-Demethylmenaquinone 8 + S-Adenosyl-L-methionine <-> S-Adenosyl-L-homocysteine + H+ + Menaquinone 8  (cytosol)
   Genes: 1115998.3.4997.peg

7. 1,4-dihydroxy-2-naphthoate octaprenyltransferase (DHNAOT4), EC 2.5.1.74
   1,4-Dihydroxy-2-naphthoate + H+ + all-trans-Octaprenyl diphosphate -> 2-Demethylmenaquinol 8 + CO2 + Diphosphate  (cytosol)

8. S-adenosylmethione:2-demthylmenaquinole methyltransferase (menaquinone 8) (AMMQLT8), EC 2.1.1.163
   2-Demethylmenaquinol 8 + S-Adenosyl-L-methionine -> S-Adenosyl-L-homocysteine + H+ + Menaquinol 8  (cytosol)

9. 3-Dimethylubiquinonol 3-methyltransferase (DMQMT), EC 2.1.1.64
   2-Octaprenyl-3-methyl-5-hydroxy-6-methoxy-1,4-benzoquinol + S-Adenosyl-L-methionine -> S-Adenosyl-L-homocysteine + H+ + Ubiquinol-8  (cytosol)

10. 2-octaprenyl-6-hydroxyphenol methylase (OHPHM), EC 2.1.1.222, 2.1.1.64
   2-Octaprenyl-6-hydroxyphenol + S-Adenosyl-L-methionine -> 2-Octaprenyl-6-methoxyphenol + S-Adenosyl-L-homocysteine + H+  (cytosol)
   Genes: 1115998.3.3094_11.peg or 1115998.3.3094_11.peg

11. 2-octaprenyl-6-methoxyphenol hydroxylase (2OMPHH), EC 1.14.13.-
   2-Octaprenyl-6-methoxyphenol + O2 -> 2-Octaprenyl-6-methoxy-1,4-benzoquinone + H2O  (cytosol)
   Genes: 1115998.3.3813.peg

12. 2-octaprenyl-6-methoxyphenol hydroxylase (anaerobic) (OMPHHX3), EC 1.14.13.-
   2-Octaprenyl-6-methoxyphenol + 2 ATP + 3 H2O + NAD+ -> 2-Octaprenyl-6-methoxy-1,4-benzoquinol + 2 ADP + 3 H+ + NADH + 2 phosphate  (cytosol)

13. 2-Octaprenyl-6-methoxy-benzoquinol methylase (OMBZLM), EC 2.1.1.201
   2-Octaprenyl-6-methoxy-1,4-benzoquinol + S-Adenosyl-L-methionine -> 2-Octaprenyl-3-methyl-6-methoxy- 1,4-benzoquinol + S-Adenosyl-L-homocysteine + H+  (cytosol)

14. 2-Octaprenyl-3-methyl-6-methoxy-1,4-benzoquinol hydroxylase (anaerobic) (OMMBLHX3), EC 1.14.13.-
   2-Octaprenyl-3-methyl-6-methoxy- 1,4-benzoquinol + 2 ATP + 3 H2O + NAD+ -> 2-Octaprenyl-3-methyl-5-hydroxy-6-methoxy-1,4-benzoquinol + 2 ADP + 3 H+ + NADH + 2 phosphate  (cytosol)

15. Chorismate pyruvate lyase (CHRPL), EC 4.1.3.40
   chorismate -> 4-hydroxybenzoate + Pyruvate  (cytosol)
   Genes: 1115998.3.5152_1.peg

16. Hydroxybenzoate octaprenyltransferase (HBZOPT), EC 2.5.1.39
   4-hydroxybenzoate + all-trans-Octaprenyl diphosphate -> 3-Octaprenyl-4-hydroxybenzoate + Diphosphate  (cytosol)
   Genes: 1115998.3.5153_4.peg

17. Octaprenyl-hydroxybenzoate decarboxylase (OPHBDC), EC 4.1.1.-
   3-Octaprenyl-4-hydroxybenzoate + H+ -> 2-Octaprenylphenol + CO2  (cytosol)
   Genes: 1115998.3.5005_6.peg

18. R04987 (NOPHMO), EC 1.14.13.-
   2-Octaprenylphenol + H+ + NADPH + O2 -> 2-Octaprenyl-6-hydroxyphenol + H2O + NADP+  (cytosol)
   Genes: 1115998.3.3812.peg

19. 2-Octaprenylphenol hydroxylase (anaerobic) (OPHHX3)
   2-Octaprenylphenol + 2 ATP + 3 H2O + NAD+ -> 2-Octaprenyl-6-hydroxyphenol + 2 ADP + 3 H+ + NADH + 2 phosphate  (cytosol)

20. 2 succinyl 6 hydroxy 2 4 cyclohexadiene 1 carboxylate synthase (2S6HCC), EC 4.2.99.20, 2.2.1.9
   2-Oxoglutarate + H+ + Isochorismate <-> 2-Succinyl-6-hydroxy-2,4-cyclohexadiene-1-carboxylate + CO2 + Pyruvate  (cytosol)

21. O-succinylbenzoate-CoA synthase (SUCBZS), EC 4.2.1.-
   2-Succinyl-6-hydroxy-2,4-cyclohexadiene-1-carboxylate -> H2O + o-Succinylbenzoate  (cytosol)
   Genes: 1115998.3.3122.peg

22. o-succinylbenzoate-CoA ligase (SUCBZL), EC 6.2.1.26
   ATP + CoA + o-Succinylbenzoate -> AMP + Diphosphate + O-Succinylbenzoyl-CoA  (cytosol)
   Genes: 1115998.3.3121.peg

23. 1,4-dihydroxy-2-naphthoyl-CoA synthase (DHNAS)
   H+ + O-Succinylbenzoyl-CoA -> 1,4-Dihydroxy-2-naphthoyl-CoA + H2O  (cytosol)
   Genes: ECENVIRA101_RS15585

24. 1,4-dihydroxy-2-naphthoyl-CoA hydrolase (NCOAH)
   1,4-Dihydroxy-2-naphthoyl-CoA + H2O -> CoA + 1,4-Dihydroxy-2-naphthoate + H+  (cytosol)
   Genes: 1115998.3.2519.peg

25. naphthoate synthase (NPHS), EC 4.1.3.36
   O-Succinylbenzoyl-CoA -> CoA + 1,4-Dihydroxy-2-naphthoate  (cytosol)
   Genes: 1115998.3.3123.peg

26. isochorismate synthase (ICHORS), EC 5.4.99.6
   chorismate <-> Isochorismate  (cytosol)
   Genes: 1115998.3.3126.peg

27. 2-succinyl-5-enolpyruvyl-6-hydroxy-3-cyclohexene-1-carboxylic-acid synthase (SEPHCHS), EC 2.2.1.9
   2-Oxoglutarate + H+ + Isochorismate -> 2-Succinyl-5-enolpyruvyl-6-hydroxy-3-cyclohexene-1-carboxylate + CO2  (cytosol)
   Genes: 1115998.3.3125.peg

28. 2-succinyl-6-hydroxy-2,4-cyclohexadiene-1-carboxylate synthase (SHCHCS3), EC 4.2.99.20
   2-Succinyl-5-enolpyruvyl-6-hydroxy-3-cyclohexene-1-carboxylate -> 2-Succinyl-6-hydroxy-2,4-cyclohexadiene-1-carboxylate + Pyruvate  (cytosol)
   Genes: 1115998.3.3124.peg

Genes: 1115998.3.2213_16.peg, 1115998.3.3813.peg, 1115998.3.4997.peg, 1115998.3.5152_1.peg, 1115998.3.5101.peg, ECENVIRA101_RS15585, 1115998.3.3094_11.peg, 1115998.3.5153_4.peg, 1115998.3.3126.peg, 1115998.3.2519.peg, 1115998.3.3812.peg, 1115998.3.3123.peg, 1115998.3.5005_6.peg, 1115998.3.3125.peg, 1115998.3.3124.peg, 1115998.3.3121.peg, 1115998.3.3122.peg